# D-Amino acid metabolism - Gluconobacter oxydans DSM 3504
KEGG pathway goy00470
Organism: Gluconobacter oxydans DSM 3504 (Prokaryotes > Bacteria > Alphaproteobacteria > Gluconobacter)
Derived from the reference map by orthology, which does not show that the pathway is active here.
Class: Metabolism > Metabolism of other amino acids

Reactions
- L-Alanine <=> D-Alanine (R00401, EC 5.1.1.1). Catalysed by alanine racemase: alr1 (GLS_c12820), alr2 (GLS_c21730).
- D-Alanine => D-Alanyl-D-alanine. ATP + 2 D-Alanine <=> ADP + Orthophosphate + D-Alanyl-D-alanine (R01150, EC 6.3.2.4). Catalysed by D-alanine-D-alanine ligase: ddl (GLS_c01870).
- D-Glutamine => D-Glutamate. D-Glutamine + H2O <=> D-Glutamate + Ammonia (R01579, EC 3.5.1.2). Catalysed by glutaminase: glsA (GLS_c21770); phosphoribosylformylglycinamidine synthase subunit PurQ / glutaminase: purQ (GLS_c24460).
- D-Glutamate => UDP-N-acetylmuramoyl-L-alanyl-D-glutamate. ATP + UDP-N-acetylmuramoyl-L-alanine + D-Glutamate <=> ADP + Orthophosphate + UDP-N-acetylmuramoyl-L-alanyl-D-glutamate (R02783, EC 6.3.2.9). Catalysed by UDP-N-acetylmuramoylalanine--D-glutamate ligase: murD (GLS_c01820).
- L-Glutamate <=> D-Glutamate (R00260, EC 5.1.1.3). Catalysed by glutamate racemase: murI (GLS_c21100).
- D-Phenylalanine => Phenylpyruvate. D-Phenylalanine + H2O + Quinone <=> Phenylpyruvate + Ammonia + Hydroquinone (R01374, EC 1.4.5.1). Catalysed by D-amino-acid dehydrogenase: dadA1 (GLS_c05200), dadA2 (GLS_c07240).
- LL-2,6-Diaminoheptanedioate <=> meso-2,6-Diaminoheptanedioate (R02735, EC 5.1.1.7). Catalysed by diaminopimelate epimerase: dapF (GLS_c15690).
- meso-2,6-Diaminoheptanedioate => L-Lysine. meso-2,6-Diaminoheptanedioate <=> L-Lysine + CO2 (R00451, EC 4.1.1.20). Catalysed by diaminopimelate decarboxylase: lysA (GLS_c20570).

Compounds on the reference map, across all species
Pyruvate; L-Glutamate; 2-Oxoglutarate; Oxaloacetate; Glycine; L-Alanine; L-Lysine; L-Aspartate; L-Arginine; L-Glutamine; L-Serine; L-Methionine; L-Ornithine; L-Phenylalanine; Acetaldehyde; L-Cysteine; D-Alanine; Putrescine; L-Histidine; L-Proline; Phenylpyruvate; L-Threonine; D-Glutamate; D-Aspartate; 5-Aminopentanoate; 2,5-Dioxopentanoate; D-Ornithine; N-Acetyl-L-glutamate; LL-2,6-Diaminoheptanedioate; meso-2,6-Diaminoheptanedioate; UDP-N-acetylmuramoyl-L-alanyl-D-glutamate; D-Lysine; D-Serine; D-Proline; D-Arginine; D-Cysteine; D-Glutamine; D-Threonine; D-Methionine; D-Alanyl-D-alanine; 5-Amino-2-oxopentanoic acid; Hydroxyproline; 4-Methylthio-2-oxobutanoic acid; Bacitracin; Cadaverine; D-Lombricine; 5-Oxo-D-proline; D-Phenylalanine; N-Phospho-D-lombricine; 6-Amino-2-oxohexanoate; 2-Amino-4-oxopentanoic acid; cis-4-Hydroxy-D-proline; 1-Pyrroline-2-carboxylate; 5-Guanidino-2-oxopentanoate; 5-D-Glutamyl-D-glutamyl-peptide; (2R,4S)-2,4-Diaminopentanoate; O-D-Alanyl-poly(ribitol phosphate); 1-Pyrroline-4-hydroxy-2-carboxylate; D-Alanyl-alanyl-poly(glycerolphosphate); (2R,5S)-2,5-Diaminohexanoate; N-Acetyl-D-phenylalanine; 2-Amino-5-oxohexanoate; Linatine; 2-Oxo-4-hydroxy-5-aminovalerate; Pyrrole-2-carboxylate; D-Histidine; Staphylopine; (2S)-2-Amino-4-{[(1R)-1-carboxy-2-(1H-imidazol-4-yl)ethyl]amino}butanoate; N-Acetyl-D-glutamate

Related pathways
- Glycolysis / Gluconeogenesis; Citrate cycle (TCA cycle); Alanine, aspartate and glutamate metabolism; Glycine, serine and threonine metabolism; Cysteine and methionine metabolism; Lysine biosynthesis; Lysine degradation; Arginine and proline metabolism; Histidine metabolism; Phenylalanine metabolism; Peptidoglycan biosynthesis; Pyruvate metabolism
